# Microbial metabolism in diverse environments - Promicromonospora sp. Populi
KEGG pathway prou01120
Organism: Promicromonospora sp. Populi (Prokaryotes > Bacteria > Actinomycetota > Promicromonospora)
Projected from a reference pathway through KEGG orthologs, so not all of it need apply to this organism.
Only part of this genome's gene assignments is listed here.
Class: Pathway map

[Pentose phosphate pathway, oxidative phase, glucose-6P => ribulose-5P (module M00006, complete in this genome)]
(1) beta-D-Glucose 6-phosphate <=> D-Glucono-1,5-lactone 6-phosphate. beta-D-Glucose 6-phosphate + NADP+ <=> D-Glucono-1,5-lactone 6-phosphate + NADPH + H+ (R02736, EC 1.1.1.363, 1.1.1.49). Catalysed by glucose-6-phosphate 1-dehydrogenase: zwf (AB1046_05865). Alternatively: beta-D-Glucose 6-phosphate + NAD+ <=> D-Glucono-1,5-lactone 6-phosphate + NADH + H+ (R10907, EC 1.1.1.363). Catalysed by glucose-6-phosphate 1-dehydrogenase: zwf.
(2) D-Glucono-1,5-lactone 6-phosphate <=> 6-Phospho-D-gluconate. D-Glucono-1,5-lactone 6-phosphate + H2O <=> 6-Phospho-D-gluconate (R02035, EC 3.1.1.31). Catalysed by 6-phosphogluconolactonase: pgl (AB1046_05875).
(3) 6-Phospho-D-gluconate <=> D-Ribulose 5-phosphate. 6-Phospho-D-gluconate + NADP+ <=> D-Ribulose 5-phosphate + CO2 + NADPH + H+ (R01528, EC 1.1.1.44). Catalysed by 6-phosphogluconate dehydrogenase: gndA (AB1046_07005), gnd (AB1046_16415). Alternatively: 6-Phospho-D-gluconate + NAD+ <=> D-Ribulose 5-phosphate + CO2 + NADH + H+ (R10221, EC 1.1.1.343). Catalysed by 6-phosphogluconate dehydrogenase: gndA, gnd.

[Pentose phosphate pathway, non-oxidative phase, fructose-6P => ribose-5P (module M00007, complete in this genome)]
(1) D-Fructose 6-phosphate + D-Glyceraldehyde 3-phosphate <=> D-Erythrose 4-phosphate + D-Xylulose 5-phosphate (R01067, EC 2.2.1.1). Catalysed by transketolase: tkt (AB1046_05855).
(2) D-Erythrose 4-phosphate + D-Fructose 6-phosphate <=> Sedoheptulose 7-phosphate + D-Glyceraldehyde 3-phosphate. Reaction R08575.
(3) Sedoheptulose 7-phosphate + D-Glyceraldehyde 3-phosphate <=> D-Ribose 5-phosphate + D-Xylulose 5-phosphate (R01641, EC 2.2.1.1). Catalysed by transketolase: tkt.
(4) D-Xylulose 5-phosphate <=> D-Ribulose 5-phosphate. D-Ribulose 5-phosphate <=> D-Xylulose 5-phosphate (R01529, EC 5.1.3.1). Catalysed by ribulose-phosphate 3-epimerase: rpe (AB1046_04160).
(5) D-Ribulose 5-phosphate <=> D-Ribose 5-phosphate. Reaction R01056.

[Pentose phosphate pathway (Pentose phosphate cycle) (module M00004, partly present)]
(1) beta-D-Glucose 6-phosphate <=> D-Glucono-1,5-lactone 6-phosphate. Reaction R02736 (zwf), as in step 1 of module M00006. Alternatively: Reaction R10907 (zwf), as in step 1 of module M00006.
(2) D-Glucono-1,5-lactone 6-phosphate <=> 6-Phospho-D-gluconate. Reaction R02035 (pgl), as in step 2 of module M00006.
(3) 6-Phospho-D-gluconate <=> D-Ribulose 5-phosphate. Reaction R01528 (gndA, gnd), as in step 3 of module M00006. Alternatively: Reaction R10221 (gndA, gnd), as in step 3 of module M00006.
(4) D-Ribulose 5-phosphate <=> D-Xylulose 5-phosphate. Reaction R01529 (rpe), as in step 4 of module M00007.
(5) From the product of step 3: D-Ribulose 5-phosphate <=> D-Ribose 5-phosphate. Reaction R01056.
(6) D-Ribose 5-phosphate + D-Xylulose 5-phosphate <=> Sedoheptulose 7-phosphate + D-Glyceraldehyde 3-phosphate. Reaction R01641 (tkt), as in step 3 of module M00007.
(7) Sedoheptulose 7-phosphate + D-Glyceraldehyde 3-phosphate <=> D-Erythrose 4-phosphate + D-Fructose 6-phosphate. Reaction R08575.
(8) D-Erythrose 4-phosphate + D-Xylulose 5-phosphate <=> D-Fructose 6-phosphate + D-Glyceraldehyde 3-phosphate. Reaction R01067 (tkt), as in step 1 of module M00007.
(9) D-Fructose 6-phosphate <=> alpha-D-Glucose 6-phosphate. alpha-D-Glucose 6-phosphate <=> D-Fructose 6-phosphate (R13199, EC 5.3.1.9). Catalysed by glucose-6-phosphate isomerase: pgi (AB1046_15315).
(10) alpha-D-Glucose 6-phosphate <=> beta-D-Glucose 6-phosphate (R02739, EC 5.3.1.9). Catalysed by glucose-6-phosphate isomerase: pgi.

[Assimilatory sulfate reduction, sulfate => H2S (module M00176, partly present)]
(1) Sulfate <=> Adenylyl sulfate. ATP + Sulfate <=> Diphosphate + Adenylyl sulfate (R00529, EC 2.7.7.4). Catalysed by sulfate adenylyltransferase subunit 1: cysN (AB1046_12390); sulfate adenylyltransferase subunit 2: cysD (AB1046_12395); sulfate adenylyltransferase: cysC (AB1046_12405).
(2) Adenylyl sulfate <=> 3'-Phosphoadenylyl sulfate. Reaction R00509.
(3) 3'-Phosphoadenylyl sulfate <=> Sulfite. Thioredoxin + 3'-Phosphoadenylyl sulfate <=> Thioredoxin disulfide + Sulfite + Adenosine 3',5'-bisphosphate (R02021, EC 1.8.4.8). Catalysed by phosphoadenosine phosphosulfate reductase: AB1046_20330.
(4) Sulfite <=> Hydrogen sulfide. Hydrogen sulfide + 6 Oxidized ferredoxin + 3 H2O <=> Sulfite + 6 Reduced ferredoxin + 6 H+ (R00859, EC 1.8.7.1). Catalysed by sulfite reductase (ferredoxin): AB1046_20335.

[Further reactions]
* Succinate <=> Fumarate. Quinone + Succinate <=> Hydroquinone + Fumarate (R02164, EC 1.3.5.1). Catalysed by succinate dehydrogenase cytochrome b subunit: sdhC (AB1046_22185).
* Acetoacetyl-CoA <=> Acetyl-CoA. 2 Acetyl-CoA <=> CoA + Acetoacetyl-CoA (R00238, EC 2.3.1.16). Catalysed by acetyl-CoA acyltransferase: AB1046_07025.
* Succinate <=> Succinyl-CoA. ATP + Succinate + CoA <=> ADP + Orthophosphate + Succinyl-CoA (R00405, EC 6.2.1.5). Catalysed by succinyl-CoA synthetase alpha subunit: sucD (AB1046_20520); succinyl-CoA synthetase beta subunit: sucC (AB1046_20515).
* Isocitrate <=> cis-Aconitate. Isocitrate <=> cis-Aconitate + H2O (R01900, EC 4.2.1.3). Catalysed by aconitate hydratase A / 2-methylisocitrate dehydratase: acnA (AB1046_07185).
* cis-Aconitate <=> Citrate. Citrate <=> cis-Aconitate + H2O (R01325, EC 4.2.1.3). Catalysed by aconitate hydratase A / 2-methylisocitrate dehydratase: acnA.
* 2-Oxoglutarate <=> L-Glutamate. L-Glutamate + NADP+ + H2O <=> 2-Oxoglutarate + Ammonia + NADPH + H+ (R00248, EC 1.4.1.13). Catalysed by glutamate synthase (NADPH) large chain: gltB (AB1046_06140).
* 3-Phospho-D-glycerate <=> 3-Phospho-D-glyceroyl phosphate. ATP + 3-Phospho-D-glycerate <=> ADP + 3-Phospho-D-glyceroyl phosphate (R01512, EC 2.7.2.3). Catalysed by phosphoglycerate kinase: pgk (AB1046_05895).
* 3-Phospho-D-glyceroyl phosphate <=> D-Glyceraldehyde 3-phosphate. D-Glyceraldehyde 3-phosphate + Orthophosphate + NAD+ <=> 3-Phospho-D-glyceroyl phosphate + NADH + H+ (R01061, EC 1.2.1.12). Catalysed by glyceraldehyde 3-phosphate dehydrogenase (phosphorylating): gap (AB1046_05900), gap (AB1046_06890).
* D-Glyceraldehyde 3-phosphate <=> Glycerone phosphate (R01015, EC 5.3.1.1). Catalysed by triosephosphate isomerase (TIM): tpiA (AB1046_05890).
* 5-Aminopentanoate <=> 5-Oxopentanoate. 5-Aminopentanoate + 2-Oxoglutarate <=> 5-Oxopentanoate + L-Glutamate (R02274, EC 2.6.1.48). Catalysed by 4-aminobutyrate aminotransferase / (S)-3-amino-2-methylpropionate transaminase / 5-aminovalerate transaminase: gabT (AB1046_06705).
* Glycine <=> L-Serine. 5,10-Methylenetetrahydrofolate + Glycine + H2O <=> Tetrahydrofolate + L-Serine (R00945, EC 2.1.2.1). Catalysed by glycine hydroxymethyltransferase: glyA (AB1046_20660).
* 2-Phospho-D-glycerate <=> Phosphoenolpyruvate. 2-Phospho-D-glycerate <=> Phosphoenolpyruvate + H2O (R00658, EC 4.2.1.11). Catalysed by enolase 1/2/3: eno (AB1046_12995).
* trans-Cinnamate <=> cis-3-(3-Carboxyethenyl)-3,5-cyclohexadiene-1,2-diol. trans-Cinnamate + Oxygen + NADH + H+ <=> cis-3-(3-Carboxyethenyl)-3,5-cyclohexadiene-1,2-diol + NAD+ (R06783, EC 1.14.12.19). Catalysed by 3-phenylpropionate/trans-cinnamate dioxygenase ferredoxin reductase component: AB1046_14665, AB1046_20545.
* p-Tolualdehyde <=> Toluate. p-Tolualdehyde + NADP+ + H2O <=> Toluate + NADPH + H+ (R05289, EC 1.2.1.28). Catalysed by benzaldehyde dehydrogenase (NAD): AB1046_14515.
* 2-Methylbenzaldehyde <=> o-Toluate. 2-Methylbenzaldehyde + NADP+ + H2O <=> o-Toluate + NADPH + H+ (R05663, EC 1.2.1.28). Catalysed by benzaldehyde dehydrogenase (NAD): AB1046_14515.
* 3-Methylbenzaldehyde <=> m-Methylbenzoate. 3-Methylbenzaldehyde + NADP+ + H2O <=> m-Methylbenzoate + NADPH + H+ (R05664, EC 1.2.1.28). Catalysed by benzaldehyde dehydrogenase (NAD): AB1046_14515.
* Phenylacetic acid <=> Phenylacetyl-CoA. ATP + Phenylacetic acid + CoA <=> AMP + Diphosphate + Phenylacetyl-CoA (R02539, EC 6.2.1.30). Catalysed by phenylacetate-CoA ligase: paaK (AB1046_13425).
* Phenylacetyl-CoA <=> 2-(1,2-Epoxy-1,2-dihydrophenyl)acetyl-CoA. Phenylacetyl-CoA + Oxygen + NADPH + H+ <=> 2-(1,2-Epoxy-1,2-dihydrophenyl)acetyl-CoA + H2O + NADP+ (R09838, EC 1.14.13.149). Catalysed by ring-1,2-phenylacetyl-CoA epoxidase subunit PaaA: paaA (AB1046_13475); ring-1,2-phenylacetyl-CoA epoxidase subunit PaaB: paaB (AB1046_13480); ring-1,2-phenylacetyl-CoA epoxidase subunit PaaC: paaC (AB1046_13485); ring-1,2-phenylacetyl-CoA epoxidase subunit PaaD: paaD (AB1046_13490); ring-1,2-phenylacetyl-CoA epoxidase subunit PaaE: paaE (AB1046_13495).
* 2-Oxepin-2(3H)-ylideneacetyl-CoA <=> 3-Oxo-5,6-dehydrosuberyl-CoA semialdehyde. 2-Oxepin-2(3H)-ylideneacetyl-CoA + H2O <=> 3-Oxo-5,6-dehydrosuberyl-CoA semialdehyde (R09836, EC 3.3.2.12). Catalysed by oxepin-CoA hydrolase / 3-oxo-5,6-dehydrosuberyl-CoA semialdehyde dehydrogenase: paaZ (AB1046_13460).
* 3-Oxo-5,6-dehydrosuberyl-CoA semialdehyde <=> 3-Oxo-5,6-dehydrosuberyl-CoA. 3-Oxo-5,6-dehydrosuberyl-CoA semialdehyde + NADP+ + H2O <=> 3-Oxo-5,6-dehydrosuberyl-CoA + NADPH + H+ (R09820, EC 1.2.1.91). Catalysed by oxepin-CoA hydrolase / 3-oxo-5,6-dehydrosuberyl-CoA semialdehyde dehydrogenase: paaZ.
* 3-Oxoadipyl-CoA <=> Succinyl-CoA. Succinyl-CoA + Acetyl-CoA <=> CoA + 3-Oxoadipyl-CoA (R00829, EC 2.3.1.16). Catalysed by acetyl-CoA acyltransferase: AB1046_07025.
* Acetyl phosphate <=> Acetyl-CoA. Acetyl-CoA + Orthophosphate <=> CoA + Acetyl phosphate (R00230, EC 2.3.1.8). Catalysed by phosphate acetyltransferase: pta (AB1046_20220).
* Acetate <=> Acetyl-CoA. ATP + Acetate + CoA <=> AMP + Diphosphate + Acetyl-CoA (R00235, EC 6.2.1.1). Catalysed by acetyl-CoA synthetase: acs (AB1046_18145).
* 5-Amino-6-(1-D-ribitylamino)uracil <=> 5-Amino-5-(4-hydroxybenzyl)-6-(D-ribitylimino)-5,6-dihydrouracil. 5-Amino-6-(1-D-ribitylamino)uracil + L-Tyrosine + S-Adenosyl-L-methionine <=> 5-Amino-5-(4-hydroxybenzyl)-6-(D-ribitylimino)-5,6-dihydrouracil + Iminoglycine + L-Methionine + 5'-Deoxyadenosine (R12161, EC 2.5.1.147). Catalysed by FO synthase: cofG (AB1046_00230).
* 5-Amino-5-(4-hydroxybenzyl)-6-(D-ribitylimino)-5,6-dihydrouracil <=> 7,8-Didemethyl-8-hydroxy-5-deazariboflavin. 5-Amino-5-(4-hydroxybenzyl)-6-(D-ribitylimino)-5,6-dihydrouracil + S-Adenosyl-L-methionine <=> 7,8-Didemethyl-8-hydroxy-5-deazariboflavin + Ammonia + L-Methionine + 5'-Deoxyadenosine (R12162, EC 4.3.1.32). Catalysed by FO synthase: cofG.
* (2S)-Lactyl-2-diphospho-5'-guanosine + 7,8-Didemethyl-8-hydroxy-5-deazariboflavin <=> Coenzyme F420-0. 7,8-Didemethyl-8-hydroxy-5-deazariboflavin + (2S)-Lactyl-2-diphospho-5'-guanosine <=> Coenzyme F420-0 + GMP (R09398, EC 2.7.8.28). Catalysed by LPPG:FO 2-phospho-L-lactate transferase: cofD (AB1046_14445).
* Coenzyme F420-0 <=> Coenzyme F420-1. Coenzyme F420-0 + GTP + L-Glutamate <=> Coenzyme F420-1 + GDP + Orthophosphate (R09399, EC 6.3.2.31). Catalysed by dehydro coenzyme F420 reductase / coenzyme F420-0:L-glutamate ligase / coenzyme F420-1:gamma-L-glutamate ligase: cofE (AB1046_00330).
* Coenzyme F420-1 <=> Coenzyme F420. Coenzyme F420-1 + GTP + L-Glutamate <=> Coenzyme F420 + GDP + Orthophosphate (R09400, EC 6.3.2.34). Catalysed by dehydro coenzyme F420 reductase / coenzyme F420-0:L-glutamate ligase / coenzyme F420-1:gamma-L-glutamate ligase: cofE.
* D-Galactonate <=> 2-Dehydro-3-deoxy-D-galactonate. D-Galactonate <=> 2-Dehydro-3-deoxy-D-galactonate + H2O (R03033, EC 4.2.1.6). Catalysed by galactonate dehydratase: dgoD (AB1046_20270), dgoD (AB1046_21030).
* D-Galacturonate <=> D-Tagaturonate (R01983, EC 5.3.1.12). Catalysed by glucuronate isomerase: uxaC (AB1046_18685).
* Benzaldehyde <=> Benzoate. Benzaldehyde + NAD+ + H2O <=> Benzoate + NADH + H+ (R01419, EC 1.2.1.28). Catalysed by benzaldehyde dehydrogenase (NAD): AB1046_14515.
* Nitrite <=> Ammonia. Ammonia + 3 NAD+ + 2 H2O <=> Nitrite + 3 NADH + 3 H+ (R00787, EC 1.7.1.15). Catalysed by nitrite reductase (NADH) large subunit: nirB (AB1046_18280); nitrite reductase (NADH) small subunit: nirD (AB1046_18285).
* (Z)-But-2-ene-1,2,3-tricarboxylate <=> (2S,3R)-3-Hydroxybutane-1,2,3-tricarboxylate. (2S,3R)-3-Hydroxybutane-1,2,3-tricarboxylate <=> (Z)-But-2-ene-1,2,3-tricarboxylate + H2O (R04425, EC 4.2.1.99). Catalysed by aconitate hydratase A / 2-methylisocitrate dehydratase: acnA.
* (S)-Malate <=> Oxaloacetate. (S)-Malate + Quinone <=> Oxaloacetate + Hydroquinone (R00361, EC 1.1.5.4). Catalysed by malate dehydrogenase (quinone): mqo (AB1046_10490).
* Acetaldehyde <=> Acetate. Acetaldehyde + NADP+ + H2O <=> Acetate + NADPH + H+ (R00711, EC 1.2.1.-). Catalysed by aldehyde dehydrogenase: AB1046_21640.
* Glycolate <=> Glyoxylate. Glycolate + Oxygen <=> Glyoxylate + Hydrogen peroxide (R00475, EC 1.1.3.15). Catalysed by glycolate dehydrogenase FAD-linked subunit: AB1046_02050; glycolate dehydrogenase iron-sulfur subunit: glcF (AB1046_02060).
* Glycolate <=> Glyoxylate. Glycolate + Acceptor <=> Glyoxylate + Reduced acceptor (R00476, EC 1.1.99.14). Catalysed by glycolate dehydrogenase FAD-linked subunit: AB1046_02050; glycolate dehydrogenase iron-sulfur subunit: glcF.
* (S)-Malate <=> Glyoxylate. (S)-Malate + CoA <=> Acetyl-CoA + H2O + Glyoxylate (R00472, EC 2.3.3.9). Catalysed by malate synthase: aceB (AB1046_02045), aceB (AB1046_21855).
* Pyruvate <=> Phosphoenolpyruvate. ATP + Pyruvate <=> ADP + Phosphoenolpyruvate (R00200, EC 2.7.1.40). Catalysed by pyruvate kinase: pyk (AB1046_06130).
* Enolpyruvoyl-2-diphospho-5'-guanosine + 7,8-Didemethyl-8-hydroxy-5-deazariboflavin <=> Dehydro coenzyme F420-0. Enolpyruvoyl-2-diphospho-5'-guanosine + 7,8-Didemethyl-8-hydroxy-5-deazariboflavin <=> GMP + Dehydro coenzyme F420-0 (R12648, EC 2.7.8.28). Catalysed by LPPG:FO 2-phospho-L-lactate transferase: cofD.
* Dehydro coenzyme F420-0 <=> Coenzyme F420-0. Coenzyme F420-0 + FMN <=> Dehydro coenzyme F420-0 + Reduced FMN (R12720, EC 1.3.8.17). Catalysed by dehydro coenzyme F420 reductase / coenzyme F420-0:L-glutamate ligase / coenzyme F420-1:gamma-L-glutamate ligase: cofE.
* Pyruvate <=> Acetyl-CoA. Pyruvate + CoA + NAD+ <=> Acetyl-CoA + CO2 + NADH + H+ (R00209, EC 1.2.1.104). Catalysed by pyruvate dehydrogenase E1 component: aceE (AB1046_09350); dihydrolipoyl dehydrogenase: lpdA (AB1046_08640), lpdA (AB1046_11240); pyruvate dehydrogenase E2 component (dihydrolipoyllysine-residue acetyltransferase): sucB (AB1046_08645).
* Pyruvate <=> Acetyl-CoA. Acetyl-CoA + Formate <=> CoA + Pyruvate (R00212, EC 2.3.1.54). Catalysed by formate C-acetyltransferase: pflB (AB1046_13715).
* Pyruvate + Succinate semialdehyde <=> 2,4-Dihydroxyhept-2-enedioate. Succinate semialdehyde + Pyruvate <=> 2,4-Dihydroxyhept-2-enedioate (R01647, EC 4.1.2.52). Catalysed by 4-hydroxy-2-oxoheptanedioate aldolase: AB1046_02600.
* Oxaloacetate <=> Phosphoenolpyruvate. GTP + Oxaloacetate <=> GDP + Phosphoenolpyruvate + CO2 (R00431, EC 4.1.1.32). Catalysed by phosphoenolpyruvate carboxykinase (GTP): AB1046_19025.
* Oxaloacetate <=> Phosphoenolpyruvate. ITP + Oxaloacetate <=> IDP + Phosphoenolpyruvate + CO2 (R00726, EC 4.1.1.32). Catalysed by phosphoenolpyruvate carboxykinase (GTP): AB1046_19025.
* L-Glutamate <=> L-Glutamine. 2 L-Glutamate + NADP+ <=> L-Glutamine + 2-Oxoglutarate + NADPH + H+ (R00114, EC 1.4.1.13). Catalysed by glutamate synthase (NADPH) large chain: gltB.
* 2-Oxoglutarate <=> Succinyl-CoA. 2-Oxoglutarate + CoA + NAD+ <=> Succinyl-CoA + CO2 + NADH + H+ (R08549, EC 1.2.1.105). Catalysed by dihydrolipoyl dehydrogenase: lpdA; multifunctional 2-oxoglutarate metabolism enzyme: AB1046_21780.
* 4-Aminobutanoate <=> Succinate semialdehyde. 4-Aminobutanoate + 2-Oxoglutarate <=> Succinate semialdehyde + L-Glutamate (R01648, EC 2.6.1.19). Catalysed by 4-aminobutyrate aminotransferase / (S)-3-amino-2-methylpropionate transaminase / 5-aminovalerate transaminase: gabT.
* L-Glutamate <=> L-Glutamyl-tRNA(Glu). tRNA(Glu) + L-Glutamate + ATP <=> L-Glutamyl-tRNA(Glu) + Diphosphate + AMP (R05578, EC 6.1.1.17). Catalysed by glutamyl-tRNA synthetase: gltX (AB1046_11305).
* (S)-4-Amino-5-oxopentanoate <=> 5-Aminolevulinate. 5-Aminolevulinate <=> (S)-4-Amino-5-oxopentanoate (R02272, EC 5.4.3.8). Catalysed by glutamate-1-semialdehyde 2,1-aminomutase: hemL (AB1046_17405).
* 5-Aminolevulinate <=> Porphobilinogen. 2 5-Aminolevulinate <=> Porphobilinogen + 2 H2O (R00036, EC 4.2.1.24). Catalysed by porphobilinogen synthase: hemB (AB1046_17410).
* Porphobilinogen <=> Hydroxymethylbilane. 4 Porphobilinogen + H2O <=> Hydroxymethylbilane + 4 Ammonia (R00084, EC 2.5.1.61). Catalysed by hydroxymethylbilane synthase: hemC (AB1046_17420).
* Uroporphyrinogen III <=> Precorrin 2. 2 S-Adenosyl-L-methionine + Uroporphyrinogen III <=> 2 S-Adenosyl-L-homocysteine + Precorrin 2 (R03194, EC 2.1.1.107). Catalysed by uroporphyrin-III C-methyltransferase / precorrin-2 dehydrogenase / sirohydrochlorin ferrochelatase: cobA (AB1046_18290), cobA (AB1046_20325).
* Precorrin 2 <=> Sirohydrochlorin. Precorrin 2 + NAD+ <=> Sirohydrochlorin + NADH + H+ (R03947, EC 1.3.1.76). Catalysed by uroporphyrin-III C-methyltransferase / precorrin-2 dehydrogenase / sirohydrochlorin ferrochelatase: cobA.
* Isocitrate <=> Glyoxylate. Isocitrate <=> Succinate + Glyoxylate (R00479, EC 4.1.3.1). Catalysed by isocitrate/methylisocitrate lyase: aceA (AB1046_21860).
* 3-Phospho-D-glycerate <=> 3-Phosphonooxypyruvate. 3-Phospho-D-glycerate + NAD+ <=> 3-Phosphonooxypyruvate + NADH + H+ (R01513, EC 1.1.1.95). Catalysed by D-3-phosphoglycerate dehydrogenase / 2-oxoglutarate reductase: serA (AB1046_01405).
* D-Fructose 6-phosphate <=> D-Erythrose 4-phosphate. D-Fructose 6-phosphate + Orthophosphate <=> Acetyl phosphate + D-Erythrose 4-phosphate + H2O (R00761, EC 4.1.2.22). Catalysed by xylulose-5-phosphate/fructose-6-phosphate phosphoketolase: AB1046_20225.
* L-Serine <=> O-Acetyl-L-serine. L-Serine + Acetyl-CoA <=> O-Acetyl-L-serine + CoA (R00586, EC 2.3.1.30). Catalysed by serine O-acetyltransferase: epsC (AB1046_23295).
* Hydrogen sulfide + O-Acetyl-L-serine <=> Acetate + L-Cysteine. O-Acetyl-L-serine + Hydrogen sulfide <=> L-Cysteine + Acetate (R00897, EC 2.5.1.47). Catalysed by cysteine synthase: cysK (AB1046_23300).
* L-Serine <=> 5,10-Methylenetetrahydromethanopterin. L-Serine + 5,6,7,8-Tetrahydromethanopterin <=> 5,10-Methylenetetrahydromethanopterin + Glycine + H2O (R09099, EC 2.1.2.1). Catalysed by glycine hydroxymethyltransferase: glyA.
* alpha-D-Glucose 6-phosphate <=> beta-D-Fructose 6-phosphate (R02740, EC 5.3.1.9). Catalysed by glucose-6-phosphate isomerase: pgi.
* 3,4-Dihydroxybenzoate <=> 3-Carboxy-cis,cis-muconate. 3,4-Dihydroxybenzoate + Oxygen <=> 3-Carboxy-cis,cis-muconate (R01631, EC 1.13.11.3). Catalysed by protocatechuate 3,4-dioxygenase, beta subunit: pcaH (AB1046_05120).
* 3-Hydroxybenzaldehyde <=> 3-Hydroxybenzoate. 3-Hydroxybenzaldehyde + NAD+ + H2O <=> 3-Hydroxybenzoate + NADH + H+ (R07667, EC 1.2.1.28). Catalysed by benzaldehyde dehydrogenase (NAD): AB1046_14515.
* 4-Hydroxybenzaldehyde <=> 4-Hydroxybenzoate. 4-Hydroxybenzaldehyde + NAD+ + H2O <=> 4-Hydroxybenzoate + NADH + H+ (R01293, EC 1.2.1.28). Catalysed by benzaldehyde dehydrogenase (NAD): AB1046_14515.
* D-Gluconic acid <=> 6-Phospho-D-gluconate. ATP + D-Gluconic acid <=> ADP + 6-Phospho-D-gluconate (R01737, EC 2.7.1.12). Catalysed by gluconokinase: AB1046_05035.
* L-Aspartate 4-semialdehyde <=> (2S,4S)-4-Hydroxy-2,3,4,5-tetrahydrodipicolinate. L-Aspartate 4-semialdehyde + Pyruvate <=> (2S,4S)-4-Hydroxy-2,3,4,5-tetrahydrodipicolinate + H2O (R10147, EC 4.3.3.7). Catalysed by 4-hydroxy-tetrahydrodipicolinate synthase: dapA (AB1046_01140), AB1046_04815.
* 2-Oxohept-3-enedioate <=> 2,4-Dihydroxyhept-2-enedioate. 2-Oxohept-3-enedioate + H2O <=> 2,4-Dihydroxyhept-2-enedioate (R04132, EC 4.2.1.-). Catalysed by 2-oxo-hept-3-ene-1,7-dioate hydratase: hpaH (AB1046_02595).
* 3-Oxopimeloyl-CoA <=> Glutaryl-CoA. 3-Oxopimeloyl-CoA + CoA <=> Glutaryl-CoA + Acetyl-CoA (R05586, EC 2.3.1.16). Catalysed by acetyl-CoA acyltransferase: AB1046_07025.
* Urate <=> 5-Hydroxyisourate. Urate + Oxygen + H2O <=> 5-Hydroxyisourate + Hydrogen peroxide (R02106, EC 1.7.3.3). Catalysed by urate oxidase: pucL (AB1046_10095).
* (S)-Allantoin <=> Allantoate. (S)-Allantoin + H2O <=> Allantoate (R02425, EC 3.5.2.5). Catalysed by allantoinase: allB (AB1046_10090).
* Ammonia <=> L-Glutamine. ATP + L-Glutamate + Ammonia <=> ADP + Orthophosphate + L-Glutamine (R00253, EC 6.3.1.2). Catalysed by glutamine synthetase: glnA (AB1046_08685), glnA (AB1046_08800).
* 1,3,7-Trimethyluric acid <=> 3,6,8-Trimethylallantoin. 1,3,7-Trimethyluric acid + Oxygen + 2 H2O <=> 3,6,8-Trimethylallantoin + CO2 + Hydrogen peroxide (R07981, EC 1.7.3.3). Catalysed by urate oxidase: pucL.
* O-Succinyl-L-homoserine + Hydrogen sulfide <=> L-Homocysteine + Succinate (R01288, EC 2.5.1.48). Catalysed by cystathionine gamma-synthase: AB1046_06955.
* 3-Oxoadipate <=> 2-Maleylacetate. 3-Oxoadipate + NAD+ <=> 2-Maleylacetate + NADH + H+ (R02988, EC 1.3.1.32). Catalysed by maleylacetate reductase: AB1046_13135.
* 3-Oxoadipate <=> 2-Maleylacetate. 3-Oxoadipate + NADP+ <=> 2-Maleylacetate + NADPH + H+ (R02989, EC 1.3.1.32). Catalysed by maleylacetate reductase: AB1046_13135.
* O-Phospho-L-serine <=> L-Serine. O-Phospho-L-serine + H2O <=> L-Serine + Orthophosphate (R00582, EC 3.1.3.3). Catalysed by phosphoserine phosphatase: serB (AB1046_02990).
* Ethanol <=> Acetaldehyde. Ethanol + NAD+ <=> Acetaldehyde + NADH + H+ (R00754, EC 1.1.1.1). Catalysed by alcohol dehydrogenase, propanol-preferring: adhP (AB1046_13720).
* alpha-D-Glucose <=> beta-D-Glucose (R01602, EC 5.1.3.3). Catalysed by aldose 1-epimerase: AB1046_21770.
* D-Glucose 1-phosphate <=> alpha-D-Glucose 6-phosphate (R00959, EC 5.4.2.2). Catalysed by phosphoglucomutase: pgm (AB1046_15685).
* D-Glucuronate <=> D-Fructuronate (R01482, EC 5.3.1.12). Catalysed by glucuronate isomerase: uxaC.
* L-Homoserine <=> O-Phospho-L-homoserine. ATP + L-Homoserine <=> ADP + O-Phospho-L-homoserine (R01771, EC 2.7.1.39). Catalysed by homoserine kinase: thrB (AB1046_12190).
* L-Homoserine <=> O-Succinyl-L-homoserine. Succinyl-CoA + L-Homoserine <=> CoA + O-Succinyl-L-homoserine (R01777, EC 2.3.1.46). Catalysed by homoserine O-acetyltransferase/O-succinyltransferase: AB1046_14405.
* L-Rhamnose <=> L-Rhamnulose (R02437, EC 5.3.1.14). Catalysed by L-rhamnose isomerase / sugar isomerase: rhaI (AB1046_18795).
* N-Succinyl-LL-2,6-diaminoheptanedioate <=> LL-2,6-Diaminoheptanedioate. N-Succinyl-LL-2,6-diaminoheptanedioate + H2O <=> Succinate + LL-2,6-Diaminoheptanedioate (R02734, EC 3.5.1.18). Catalysed by succinyl-diaminopimelate desuccinylase: dapE (AB1046_22110).
* LL-2,6-Diaminoheptanedioate <=> meso-2,6-Diaminoheptanedioate (R02735, EC 5.1.1.7). Catalysed by diaminopimelate epimerase: dapF (AB1046_01270).
* meso-2,6-Diaminoheptanedioate <=> L-Lysine. meso-2,6-Diaminoheptanedioate <=> L-Lysine + CO2 (R00451, EC 4.1.1.20). Catalysed by diaminopimelate decarboxylase: lysA (AB1046_21845).
* 2-Carboxy-2,5-dihydro-5-oxofuran-2-acetate <=> 2-Oxo-2,3-dihydrofuran-5-acetate. 2-Carboxy-2,5-dihydro-5-oxofuran-2-acetate <=> 2-Oxo-2,3-dihydrofuran-5-acetate + CO2 (R03470, EC 4.1.1.44). Catalysed by 4-carboxymuconolactone decarboxylase: pcaC (AB1046_05100).
* 3-Hydroxy-3-(4-methylpent-3-en-1-yl)glutaryl-CoA <=> 7-Methyl-3-oxo-6-octenoyl-CoA. 3-Hydroxy-3-(4-methylpent-3-en-1-yl)glutaryl-CoA <=> 7-Methyl-3-oxo-6-octenoyl-CoA + Acetate (R08090, EC 4.1.3.4). Catalysed by hydroxymethylglutaryl-CoA lyase: AB1046_07345.
* 7-Methyl-3-oxo-6-octenoyl-CoA <=> 5-Methylhex-4-enoyl-CoA + Acetyl-CoA. 7-Methyl-3-oxo-6-octenoyl-CoA + CoA <=> 5-Methylhex-4-enoyl-CoA + Acetyl-CoA (R08091, EC 2.3.1.16). Catalysed by acetyl-CoA acyltransferase: AB1046_07025.
* 5-Methyl-3-oxo-4-hexenoyl-CoA <=> 3-Methylcrotonyl-CoA. 5-Methyl-3-oxo-4-hexenoyl-CoA + CoA <=> 3-Methylcrotonyl-CoA + Acetyl-CoA (R08095, EC 2.3.1.16). Catalysed by acetyl-CoA acyltransferase: AB1046_07025.
* 4-Hydroxyphenylglyoxylate <=> 4-Hydroxybenzaldehyde. 4-Hydroxyphenylglyoxylate <=> 4-Hydroxybenzaldehyde + CO2 (R02672, EC 4.1.1.7). Catalysed by benzoylformate decarboxylase: mdlC (AB1046_14525).
* 2-Chloromaleylacetate <=> 2-Maleylacetate. 2-Chloromaleylacetate + NADH <=> 2-Maleylacetate + NAD+ + Cl- (R05355, EC 1.3.1.32). Catalysed by maleylacetate reductase: AB1046_13135.
* O-Phospho-L-serine <=> 3-Phosphonooxypyruvate. O-Phospho-L-serine + 2-Oxoglutarate <=> 3-Phosphonooxypyruvate + L-Glutamate (R04173, EC 2.6.1.52). Catalysed by phosphoserine aminotransferase: serC (AB1046_13955).
* 2,3,4,5-Tetrahydrodipicolinate <=> (2S,4S)-4-Hydroxy-2,3,4,5-tetrahydrodipicolinate. 2,3,4,5-Tetrahydrodipicolinate + NAD+ + H2O <=> (2S,4S)-4-Hydroxy-2,3,4,5-tetrahydrodipicolinate + NADH + H+ (R04198, EC 1.17.1.8). Catalysed by 4-hydroxy-tetrahydrodipicolinate reductase: dapB (AB1046_01110).
* 2,3,4,5-Tetrahydrodipicolinate <=> (2S,4S)-4-Hydroxy-2,3,4,5-tetrahydrodipicolinate. 2,3,4,5-Tetrahydrodipicolinate + NADP+ + H2O <=> (2S,4S)-4-Hydroxy-2,3,4,5-tetrahydrodipicolinate + NADPH + H+ (R04199, EC 1.17.1.8). Catalysed by 4-hydroxy-tetrahydrodipicolinate reductase: dapB.
* 2-Bromomaleylacetate <=> 2-Maleylacetate. 2-Bromomaleylacetate + NADH + H+ <=> 2-Maleylacetate + NAD+ + Bromide (R07781, EC 1.3.1.32). Catalysed by maleylacetate reductase: AB1046_13135.
* 2,3,4,5-Tetrahydrodipicolinate <=> N-Succinyl-2-L-amino-6-oxoheptanedioate. Succinyl-CoA + 2,3,4,5-Tetrahydrodipicolinate + H2O <=> CoA + N-Succinyl-2-L-amino-6-oxoheptanedioate (R04365, EC 2.3.1.117). Catalysed by 2,3,4,5-tetrahydropyridine-2,6-dicarboxylate N-succinyltransferase: dapD (AB1046_22105).
* N-Succinyl-LL-2,6-diaminoheptanedioate <=> N-Succinyl-2-L-amino-6-oxoheptanedioate. N-Succinyl-LL-2,6-diaminoheptanedioate + 2-Oxoglutarate <=> N-Succinyl-2-L-amino-6-oxoheptanedioate + L-Glutamate (R04475, EC 2.6.1.17). Catalysed by acetylornithine/N-succinyldiaminopimelate aminotransferase: AB1046_01955; N-succinyldiaminopimelate aminotransferase: AB1046_22555.
* trans-3-Chloro-2-propene-1-ol <=> trans-3-Chloroallyl aldehyde. trans-3-Chloro-2-propene-1-ol + NAD+ <=> trans-3-Chloroallyl aldehyde + NADH + H+ (R05233, EC 1.1.1.1). Catalysed by alcohol dehydrogenase, propanol-preferring: adhP.
* cis-3-Chloro-2-propene-1-ol <=> cis-3-Chloroallyl aldehyde. cis-3-Chloro-2-propene-1-ol + NAD+ <=> cis-3-Chloroallyl aldehyde + NADH + H+ (R05234, EC 1.1.1.1). Catalysed by alcohol dehydrogenase, propanol-preferring: adhP.
* Phenylacetaldehyde <=> Phenylacetic acid. Phenylacetaldehyde + NAD+ + H2O <=> Phenylacetic acid + NADH + H+ (R02536, EC 1.2.1.39). Catalysed by phenylacetaldehyde dehydrogenase: AB1046_07785.
* Benzoylacetyl-CoA <=> Benzoyl-CoA. Benzoylacetyl-CoA + CoA <=> Benzoyl-CoA + Acetyl-CoA (R05506, EC 2.3.1.16). Catalysed by acetyl-CoA acyltransferase: AB1046_07025.
* Phenylpropanoate <=> cis-3-(Carboxy-ethyl)-3,5-cyclo-hexadiene-1,2-diol. Phenylpropanoate + Oxygen + NADH + H+ <=> cis-3-(Carboxy-ethyl)-3,5-cyclo-hexadiene-1,2-diol + NAD+ (R06782, EC 1.14.12.19). Catalysed by 3-phenylpropionate/trans-cinnamate dioxygenase ferredoxin reductase component: AB1046_14665, AB1046_20545.
* Urea-1-carboxylate <=> CO2. Urea-1-carboxylate + H2O <=> 2 CO2 + 2 Ammonia (R00005, EC 3.5.1.54). Catalysed by allophanate hydrolase: atzF (AB1046_14670).
* D-Mannonate <=> 2-Dehydro-3-deoxy-D-gluconate. D-Mannonate <=> 2-Dehydro-3-deoxy-D-gluconate + H2O (R05606, EC 4.2.1.8). Catalysed by mannonate dehydratase: AB1046_03690.
* 2,5-Dichloro-4-oxohex-2-enedioate <=> 2-Chloro-3-oxoadipate. 2,5-Dichloro-4-oxohex-2-enedioate + 2 NADH + 2 H+ <=> 2-Chloro-3-oxoadipate + Hydrochloric acid + 2 NAD+ (R06848, EC 1.3.1.32). Catalysed by maleylacetate reductase: AB1046_13135.
* 1-Hydroxymethylnaphthalene <=> 1-Naphthaldehyde. 1-Hydroxymethylnaphthalene + NAD+ <=> 1-Naphthaldehyde + NADH + H+ (R06917, EC 1.1.1.1). Catalysed by alcohol dehydrogenase, propanol-preferring: adhP.
* (2-Naphthyl)methanol <=> 2-Naphthaldehyde. (2-Naphthyl)methanol + NAD+ <=> 2-Naphthaldehyde + NADH + H+ (R06927, EC 1.1.1.1). Catalysed by alcohol dehydrogenase, propanol-preferring: adhP.
* alpha-Oxo-benzeneacetic acid <=> Benzaldehyde. alpha-Oxo-benzeneacetic acid <=> Benzaldehyde + CO2 (R01764, EC 4.1.1.7). Catalysed by benzoylformate decarboxylase: mdlC.
* 2,3,5-Trichloromaleylacetate <=> 2,4-Dichloro-3-oxoadipate. 2,3,5-Trichloromaleylacetate + 2 NADH + 2 H+ <=> 2,4-Dichloro-3-oxoadipate + 2 NAD+ + Hydrochloric acid (R09137, EC 1.3.1.32). Catalysed by maleylacetate reductase: AB1046_13135.
* 2,3,5-Trichloromaleylacetate <=> 2,4-Dichloro-3-oxoadipate. 2,3,5-Trichloromaleylacetate + 2 NADPH + 2 H+ <=> 2,4-Dichloro-3-oxoadipate + 2 NADP+ + Hydrochloric acid (R09138, EC 1.3.1.32). Catalysed by maleylacetate reductase: AB1046_13135.
* 2-Chloro-5-methylmaleylacetate <=> 5-Methylmaleylacetate. 2-Chloro-5-methylmaleylacetate + NADH + H+ <=> 5-Methylmaleylacetate + NAD+ + Hydrochloric acid (R09223, EC 1.3.1.32). Catalysed by maleylacetate reductase: AB1046_13135.
* 5-Methylmaleylacetate <=> 2-Methyl-3-oxoadipate. 5-Methylmaleylacetate + NADH + H+ <=> 2-Methyl-3-oxoadipate + NAD+ (R09224, EC 1.3.1.32). Catalysed by maleylacetate reductase: AB1046_13135.
* 3,24-Dioxocholest-4-en-26-oyl-CoA <=> 3-Oxochol-4-en-24-oyl-CoA. 3,24-Dioxocholest-4-en-26-oyl-CoA + CoA <=> 3-Oxochol-4-en-24-oyl-CoA + Propanoyl-CoA (R13467, EC 2.3.1.16). Catalysed by acetyl-CoA acyltransferase: AB1046_07025.
* 3,22-Dioxochol-4-en-24-oyl-CoA <=> 3-Oxopregnene-20-carboxyl-CoA. 3,22-Dioxochol-4-en-24-oyl-CoA + CoA <=> 3-Oxopregnene-20-carboxyl-CoA + Acetyl-CoA (R13471, EC 2.3.1.16). Catalysed by acetyl-CoA acyltransferase: AB1046_07025.
* 3-[(3aS,4S,5R,7aS)-5-Hydroxy-7a-methyl-1-oxooctahydro-1H-inden-4-yl]-3-oxopropanoyl-CoA <=> (3aS,4S,5R,7aS)-5-Hydroxy-7a-methyl-1-oxooctahydro-1H-indene-4-carboxyl-CoA + Acetyl-CoA. 3-[(3aS,4S,5R,7aS)-5-Hydroxy-7a-methyl-1-oxooctahydro-1H-inden-4-yl]-3-oxopropanoyl-CoA + CoA <=> (3aS,4S,5R,7aS)-5-Hydroxy-7a-methyl-1-oxooctahydro-1H-indene-4-carboxyl-CoA + Acetyl-CoA (R13479, EC 2.3.1.16). Catalysed by acetyl-CoA acyltransferase: AB1046_07025.
* 9-Carboxy-6-methyl-3,7-dioxononanoyl-CoA <=> 7-Carboxy-4-methyl-5-oxoheptanoyl-CoA. 9-Carboxy-6-methyl-3,7-dioxononanoyl-CoA + CoA <=> 7-Carboxy-4-methyl-5-oxoheptanoyl-CoA + Acetyl-CoA (R13483, EC 2.3.1.16). Catalysed by acetyl-CoA acyltransferase: AB1046_07025.

[Other genes on the map]
* prpB (AB1046_14615): methylisocitrate lyase [K03417; EC 4.1.3.30]

[Modules complete in this genome]
* Pentose phosphate pathway, oxidative phase, glucose-6P => ribulose-5P (M00006)
* Pentose phosphate pathway, non-oxidative phase, fructose-6P => ribose-5P (M00007)
* Phosphate acetyltransferase-acetate kinase pathway, acetyl-CoA => acetate (M00579)
* Methylcitrate cycle (M00982)
